# Glycerophospholipid metabolism - Enterobacter sp. SGAir0187
KEGG pathway lni00564
Organism: Enterobacter sp. SGAir0187 (Prokaryotes > Bacteria > Enterobacteria > Enterobacter)
Projected from a reference pathway through KEGG orthologs, so not all of it need apply to this organism.
Class: Metabolism > Lipid metabolism

[Phosphatidylethanolamine (PE) biosynthesis, PA => PS => PE (module M00093, complete in this genome)]
Step 1: Phosphatidate => CDP-diacylglycerol. CTP + Phosphatidate <=> Diphosphate + CDP-diacylglycerol (R01799, EC 2.7.7.41). Catalysed by phosphatidate cytidylyltransferase: CWR52_08095.
Step 2: CDP-diacylglycerol => Phosphatidylserine. CDP-diacylglycerol + L-Serine <=> CMP + Phosphatidylserine (R01800, EC 2.7.8.8). Catalysed by CDP-diacylglycerol---serine O-phosphatidyltransferase: CWR52_18135.
Step 3: Phosphatidylserine => Phosphatidylethanolamine. Phosphatidylserine <=> Phosphatidylethanolamine + CO2 (R02055, EC 4.1.1.65). Catalysed by phosphatidylserine decarboxylase: psd (CWR52_10475).

[Further reactions]
  1,2-Diacyl-sn-glycerol => Phosphatidate. ATP + 1,2-Diacyl-sn-glycerol <=> ADP + Phosphatidate (R02240, EC 2.7.1.107). Catalysed by diacylglycerol kinase (ATP): CWR52_11050.
  Phosphatidylcholine => 1-Acyl-sn-glycero-3-phosphocholine. Phosphatidylcholine + H2O <=> 1-Acyl-sn-glycero-3-phosphocholine + Fatty acid (R01315, EC 3.1.1.4). Catalysed by phospholipase A1/A2: CWR52_13570.
  Phosphatidylcholine => 2-Acyl-sn-glycero-3-phosphocholine. Phosphatidylcholine + H2O <=> 2-Acyl-sn-glycero-3-phosphocholine + Fatty acid (R01316, EC 3.1.1.32). Catalysed by phospholipase A1/A2: CWR52_13570.
  sn-Glycero-3-phosphocholine => sn-Glycerol 3-phosphate + Choline. sn-Glycero-3-phosphocholine + H2O <=> Choline + sn-Glycerol 3-phosphate (R01030, EC 3.1.4.46). Catalysed by glycerophosphoryl diester phosphodiesterase: CWR52_11100, CWR52_19690.
  sn-Glycerol 3-phosphate <=> Glycerone phosphate. sn-Glycerol 3-phosphate + NAD+ <=> Glycerone phosphate + NADH + H+ (R00842, EC 1.1.1.94). Catalysed by glycerol-3-phosphate dehydrogenase (NAD(P)+): CWR52_11910.
  1-Acyl-sn-glycerol 3-phosphate => Phosphatidate. Phosphatidate + CoA <=> 1-Acyl-sn-glycerol 3-phosphate + Acyl-CoA (R02241, EC 2.3.1.51). Catalysed by 1-acyl-sn-glycerol-3-phosphate acyltransferase: CWR52_16170.
  sn-Glycerol 3-phosphate <=> Glycerone phosphate. sn-Glycerol 3-phosphate + NADP+ <=> Glycerone phosphate + NADPH + H+ (R00844, EC 1.1.1.94). Catalysed by glycerol-3-phosphate dehydrogenase (NAD(P)+): CWR52_11910.
  sn-Glycerol 3-phosphate <=> Glycerone phosphate. sn-Glycerol 3-phosphate + FAD <=> Glycerone phosphate + FADH2 (R00848, EC 1.1.5.3). Catalysed by glycerol-3-phosphate dehydrogenase: CWR52_14070, CWR52_19680; glycerol-3-phosphate dehydrogenase subunit B: glpB (CWR52_19675); glycerol-3-phosphate dehydrogenase subunit C: glpC (CWR52_19670).
  sn-Glycerol 3-phosphate => 1-Acyl-sn-glycerol 3-phosphate. sn-Glycerol 3-phosphate + Acyl-CoA <=> 1-Acyl-sn-glycerol 3-phosphate + CoA (R00851, EC 2.3.1.15). Catalysed by glycerol-3-phosphate O-acyltransferase: plsB (CWR52_11055).
  sn-Glycerol 3-phosphate => 1-Acyl-sn-glycerol 3-phosphate. Acyl phosphate + sn-Glycerol 3-phosphate <=> 1-Acyl-sn-glycerol 3-phosphate + Orthophosphate (R12241, EC 2.3.1.275). Catalysed by acyl phosphate:glycerol-3-phosphate acyltransferase: plsY (CWR52_16010).
  Phosphatidylserine => 2-Acyl-sn-glycero-3-phosphoserine. Phosphatidylserine + H2O <=> 2-Acyl-sn-glycero-3-phosphoserine + Fatty acid (R04034, EC 3.1.1.32). Catalysed by phospholipase A1/A2: CWR52_13570.
  Phosphatidylethanolamine => 1-Acyl-sn-glycero-3-phosphoethanolamine. Phosphatidylethanolamine + H2O <=> 1-Acyl-sn-glycero-3-phosphoethanolamine + Fatty acid (R02053, EC 3.1.1.4). Catalysed by phospholipase A1/A2: CWR52_13570.
  sn-Glycero-3-phosphoethanolamine => Ethanolamine + sn-Glycerol 3-phosphate. sn-Glycero-3-phosphoethanolamine + H2O <=> Ethanolamine + sn-Glycerol 3-phosphate (R01470, EC 3.1.4.46). Catalysed by glycerophosphoryl diester phosphodiesterase: CWR52_11100, CWR52_19690.
  Phosphatidylethanolamine => 2-Acyl-sn-glycero-3-phosphoethanolamine. Phosphatidylethanolamine + H2O <=> 2-Acyl-sn-glycero-3-phosphoethanolamine + Fatty acid (R02054, EC 3.1.1.32). Catalysed by phospholipase A1/A2: CWR52_13570.
  2-Acyl-sn-glycero-3-phosphoethanolamine => Phosphatidylethanolamine. Acyl-[acyl-carrier protein] + 2-Acyl-sn-glycero-3-phosphoethanolamine <=> Acyl-carrier protein + Phosphatidylethanolamine (R04864, EC 2.3.1.40). Catalysed by acyl-[acyl-carrier-protein]-phospholipid O-acyltransferase / long-chain-fatty-acid--[acyl-carrier-protein] ligase: CWR52_16910.
  CDP-diacylglycerol => Phosphatidate. CDP-diacylglycerol + H2O <=> CMP + Phosphatidate (R01797, EC 3.6.1.26). Catalysed by CDP-diacylglycerol pyrophosphatase: CWR52_13045.
  CDP-diacylglycerol => Phosphatidylglycerophosphate. CDP-diacylglycerol + sn-Glycerol 3-phosphate <=> CMP + Phosphatidylglycerophosphate (R01801, EC 2.7.8.5). Catalysed by CDP-diacylglycerol---glycerol-3-phosphate 3-phosphatidyltransferase: CWR52_21110.
  Phosphatidylglycerophosphate => Phosphatidylglycerol. Phosphatidylglycerophosphate + H2O <=> Phosphatidylglycerol + Orthophosphate (R02029, EC 3.1.3.27). Catalysed by phosphatidylglycerophosphatase B: CWR52_22550; phosphatidylglycerophosphatase C: aphA (CWR52_18265).
  Phosphatidylglycerol => Cardiolipin. 2 Phosphatidylglycerol <=> Cardiolipin + Glycerol (R07390, EC 2.7.8.-). Catalysed by cardiolipin synthase A/B: clsB (CWR52_05515), cls (CWR52_22360).

[Other genes on the map]
  CWR52_13590: lysophospholipase L2 [K01048; EC 3.1.1.5]

[Modules complete in this genome]
  Phosphatidylethanolamine (PE) biosynthesis, PA => PS => PE (M00093)
